KpSC_pan_metabolic_model_v2 (lazzarigioele/paper_gempipe): Glyoxylate and dicarboxylate metabolism
Organism: Klebsiella pneumoniae subsp. pneumoniae MGH 78578
4 reactions and 5 genes.
The model file names no subsystems; reactions are grouped by the subsystem or pathway that their identifiers have in BiGG, VMH, KEGG or MetaCyc, so a group may be only a fragment of its pathway.

1. Tartrate dehydrogenase, EC 1.1.1.93
   NAD+ + L-tartrate => H+ + NADH + Oxaloglycolate  (cytosol)
   Genes: Kp_0007_BV

2. 1,2-Ethanediol:NAD+ oxidoreductase
   Ethylene glycol + NAD+ <=> Glycolaldehyde + H+ + NADH  (cytosol)
   Genes: fucO or 16870_7_51_01432
   KEGG R01781

3. D-Fructose 1-phosphate D-glyceraldehyde-3-phosphate-lyase, EC 4.1.2.19
   D-Xylulose 1-phosphate <=> Dihydroxyacetone phosphate + Glycolaldehyde  (cytosol)
   Genes: rhaD
   KEGG R01785

4. 2-dehydro-3-deoxy-phosphogluconate aldolase, EC 4.1.3.16, 4.1.3.42
   4 Hydroxy 2 oxoglutarate <=> Glyoxylate + Pyruvate  (cytosol)
   Genes: eda
   KEGG R00470